# 2-Oxocarboxylic acid metabolism - Halobacteriovorax marinus
KEGG pathway bmx01210
Organism: Halobacteriovorax marinus (Prokaryotes > Bacteria > Bdellovibrionota > Halobacteriovorax)
The steps and any description are KEGG's general ones. This genome's genes are matched to them by orthology.
Class: Pathway map

[Citrate cycle, first carbon oxidation, oxaloacetate => 2-oxoglutarate (module M00010, complete in this genome)]
Step 1: Oxaloacetate + Acetyl-CoA => Citrate. Citrate + CoA <=> Acetyl-CoA + H2O + Oxaloacetate (R00351, EC 2.3.3.1). Catalysed by citrate synthase: gltA (BMS_1018).
Step 2: Citrate => Isocitrate. Citrate <=> cis-Aconitate + H2O (R01325, EC 4.2.1.3). Catalysed by aconitate hydratase: acnA (BMS_2422). Then: Isocitrate <=> cis-Aconitate + H2O (R01900, EC 4.2.1.3). Catalysed by aconitate hydratase: acnA. Alternatively: Citrate <=> Isocitrate (R01324, EC 4.2.1.3). Catalysed by aconitate hydratase: acnA.
Step 3: Isocitrate => 2-Oxoglutarate. Isocitrate + NADP+ <=> Oxalosuccinate + NADPH + H+ (R01899, EC 1.1.1.42). Catalysed by isocitrate dehydrogenase: icd (BMS_0921). Then: Oxalosuccinate <=> 2-Oxoglutarate + CO2 (R00268, EC 1.1.1.42). Catalysed by isocitrate dehydrogenase: icd. Alternatively: Isocitrate + NADP+ <=> 2-Oxoglutarate + CO2 + NADPH + H+ (R00267, EC 1.1.1.42). Catalysed by isocitrate dehydrogenase: icd.

[Valine/isoleucine biosynthesis, pyruvate => valine / 2-oxobutanoate => isoleucine (module M00019, partly present)]
Step 1: Pyruvate => (S)-2-Acetolactate. Reaction R00226. No gene is listed for this step.
Step 2: (S)-2-Acetolactate <=> 3-Hydroxy-3-methyl-2-oxobutanoic acid (R05071, EC 1.1.1.86). Catalysed by ketol-acid reductoisomerase: ilvC (BMS_0609).
Step 3: 3-Hydroxy-3-methyl-2-oxobutanoic acid => (R)-2,3-Dihydroxy-3-methylbutanoate. (R)-2,3-Dihydroxy-3-methylbutanoate + NADP+ <=> 3-Hydroxy-3-methyl-2-oxobutanoic acid + NADPH + H+ (R04440, EC 1.1.1.86). Catalysed by ketol-acid reductoisomerase: ilvC.
- Alternative to steps 2-3: (S)-2-Acetolactate => (R)-2,3-Dihydroxy-3-methylbutanoate. (R)-2,3-Dihydroxy-3-methylbutanoate + NADP+ <=> (S)-2-Acetolactate + NADPH + H+ (R04439, EC 1.1.1.86). Catalysed by ketol-acid reductoisomerase: ilvC.
Step 4: (R)-2,3-Dihydroxy-3-methylbutanoate => 3-Methyl-2-oxobutanoic acid. Reaction R04441. No gene is listed for this step.
Step 5: 3-Methyl-2-oxobutanoic acid <=> L-Valine. L-Valine + 2-Oxoglutarate <=> 3-Methyl-2-oxobutanoic acid + L-Glutamate (R01214, EC 2.6.1.42). Catalysed by branched-chain amino acid aminotransferase: BMS_0610, dat (BMS_2294), ilvE (BMS_2509).
Step 6: New starting compound: 2-Oxobutanoate => (S)-2-Aceto-2-hydroxybutanoate. Reaction R08648. No gene is listed for this step.
Step 7: (S)-2-Aceto-2-hydroxybutanoate <=> (R)-3-Hydroxy-3-methyl-2-oxopentanoate (R05069, EC 1.1.1.86). Catalysed by ketol-acid reductoisomerase: ilvC.
Step 8: (R)-3-Hydroxy-3-methyl-2-oxopentanoate => (R)-2,3-Dihydroxy-3-methylpentanoate. (R)-2,3-Dihydroxy-3-methylpentanoate + NADP+ <=> (R)-3-Hydroxy-3-methyl-2-oxopentanoate + NADPH + H+ (R05068, EC 1.1.1.86). Catalysed by ketol-acid reductoisomerase: ilvC.
Step 9: (R)-2,3-Dihydroxy-3-methylpentanoate => (S)-3-Methyl-2-oxopentanoic acid. Reaction R05070. No gene is listed for this step.
Step 10: (S)-3-Methyl-2-oxopentanoic acid <=> L-Isoleucine. L-Isoleucine + 2-Oxoglutarate <=> (S)-3-Methyl-2-oxopentanoic acid + L-Glutamate (R02199, EC 2.6.1.42). Catalysed by branched-chain amino acid aminotransferase: BMS_0610, dat, ilvE.

[Further reactions]
- L-Aspartate => 4-Phospho-L-aspartate. ATP + L-Aspartate <=> ADP + 4-Phospho-L-aspartate (R00480, EC 2.7.2.4). Catalysed by aspartate kinase: lysC (BMS_1743), lysC (BMS_2550).
- 4-Phospho-L-aspartate => L-Aspartate 4-semialdehyde. L-Aspartate 4-semialdehyde + Orthophosphate + NADP+ <=> 4-Phospho-L-aspartate + NADPH + H+ (R02291, EC 1.2.1.11). Catalysed by aspartate-semialdehyde dehydrogenase: asd (BMS_1740).
- Links 2-Oxoglutarate + L-Phenylalanine and L-Glutamate + Phenylpyruvate. L-Phenylalanine + 2-Oxoglutarate <=> Phenylpyruvate + L-Glutamate (R00694, EC 2.6.1.1). Catalysed by aspartate aminotransferase: BMS_2649, aspC (BMS_2692).
- Links 2-Oxoglutarate + L-Tyrosine and L-Glutamate + 3-(4-Hydroxyphenyl)pyruvate. L-Tyrosine + 2-Oxoglutarate <=> 3-(4-Hydroxyphenyl)pyruvate + L-Glutamate (R00734, EC 2.6.1.1). Catalysed by aspartate aminotransferase: BMS_2649, aspC.
- 2-Oxoglutarate => Succinyl-CoA. 2-Oxoglutarate + CoA + NAD+ <=> Succinyl-CoA + CO2 + NADH + H+ (R08549, EC 1.2.1.105). Catalysed by 2-oxoglutarate dehydrogenase E1 component: sucA (BMS_2258); dihydrolipoyl dehydrogenase: BMS_0671, lpdA (BMS_2256); 2-oxoglutarate dehydrogenase E2 component (dihydrolipoamide succinyltransferase): odhB (BMS_2257).
- 2-Oxoadipate => Glutaryl-CoA. 2-Oxoadipate + CoA + NAD+ <=> Glutaryl-CoA + CO2 + NADH + H+ (R01933, EC 1.2.1.-). Catalysed by dihydrolipoyl dehydrogenase: BMS_0671, lpdA; 2-oxoglutarate dehydrogenase E2 component (dihydrolipoamide succinyltransferase): odhB.
- Pyruvate => Acetyl-CoA. Pyruvate + CoA + NAD+ <=> Acetyl-CoA + CO2 + NADH + H+ (R00209, EC 1.2.1.104). Catalysed by dihydrolipoyl dehydrogenase: BMS_0671, lpdA; pyruvate dehydrogenase E2 component (dihydrolipoyllysine-residue acetyltransferase): pdhC (BMS_0672).
- 3-Methyl-2-oxobutanoic acid => 2-Methylpropanoyl-CoA. 3-Methyl-2-oxobutanoic acid + CoA + NAD+ <=> 2-Methylpropanoyl-CoA + CO2 + NADH + H+ (R01210, EC 1.2.1.25). Catalysed by dihydrolipoyl dehydrogenase: BMS_0671, lpdA; 2-oxoisovalerate dehydrogenase E1 component: BMS_1223, pdhAB (BMS_3178).
- 2-Oxobutanoate <=> (S)-2-Aminobutanoate. (S)-2-Aminobutanoate + 2-Oxoglutarate <=> 2-Oxobutanoate + L-Glutamate (R10991, EC 2.6.1.42). Catalysed by branched-chain amino acid aminotransferase: BMS_0610, dat, ilvE.
- (S)-3-Methyl-2-oxopentanoic acid => (S)-2-Methylbutanoyl-CoA. (S)-3-Methyl-2-oxopentanoic acid + CoA + NAD+ <=> (S)-2-Methylbutanoyl-CoA + CO2 + NADH + H+ (R03171, EC 1.2.1.25). Catalysed by dihydrolipoyl dehydrogenase: BMS_0671, lpdA; 2-oxoisovalerate dehydrogenase E1 component: BMS_1223, pdhAB.
- Oxaloacetate <=> L-Aspartate. L-Aspartate + 2-Oxoglutarate <=> Oxaloacetate + L-Glutamate (R00355, EC 2.6.1.1). Catalysed by aspartate aminotransferase: BMS_2649, aspC.
- 4-Methyl-2-oxopentanoate <=> L-Leucine. L-Leucine + 2-Oxoglutarate <=> 4-Methyl-2-oxopentanoate + L-Glutamate (R01090, EC 2.6.1.42). Catalysed by branched-chain amino acid aminotransferase: BMS_0610, dat, ilvE.
- 4-Methyl-2-oxopentanoate => 3-Methylbutanoyl-CoA. 4-Methyl-2-oxopentanoate + CoA + NAD+ <=> 3-Methylbutanoyl-CoA + CO2 + NADH + H+ (R01651, EC 1.2.1.25). Catalysed by dihydrolipoyl dehydrogenase: BMS_0671, lpdA; 2-oxoisovalerate dehydrogenase E1 component: BMS_1223, pdhAB.
- Links 2-Oxo-5-methylthiopentanoic acid and Homomethionine. 2-Oxo-5-methylthiopentanoic acid + L-Amino acid <=> Homomethionine + 2-Oxo acid (R08622, EC 2.6.1.-). Catalysed by branched-chain amino acid aminotransferase: BMS_0610, dat, ilvE.
- Links 2-Oxo-6-methylthiohexanoic acid and Dihomomethionine. 2-Oxo-6-methylthiohexanoic acid + L-Amino acid <=> Dihomomethionine + 2-Oxo acid (R08626, EC 2.6.1.-). Catalysed by branched-chain amino acid aminotransferase: BMS_0610, dat, ilvE.

[Modules complete in this genome]
- Citrate cycle, first carbon oxidation, oxaloacetate => 2-oxoglutarate (M00010)
- Citrate cycle, second carbon oxidation, 2-oxoglutarate => oxaloacetate (M00011)
